Enterococcus faecium 504 (maitevs/proyecto_redes): Cysteine Metabolism
Organism: Enterococcus faecium 504
4 reactions and 8 genes.
The model file names no subsystems; reactions are grouped by the subsystem or pathway that their identifiers have in BiGG, VMH, KEGG or MetaCyc, so a group may be only a fragment of its pathway.

1. Alanyl Aminopeptidase (Cys-Gly) (AMPTASECG), EC 3.4.11.1, 3.4.11.2, 3.4.11.23
   L-cysteinylglycine + Water -> L-cysteine + Glycine  (cytosol)
   Genes: HMPREF1347_RS12750 or HMPREF1347_RS12510 or HMPREF1347_RS04795

2. Cysteine Desulfhydrase (CYSDS), EC 4.4.1.1, 4.4.1.28, 4.4.1.8
   L-cysteine + Water -> Hydrosulfide + Ammonium + Pyruvate  (cytosol)
   Genes: HMPREF1347_RS15525 or (WP_002319320.1 or HMPREF1347_RS04670)

3. Cysteine synthase (CYSS), EC 2.5.1.47, 2.5.1.65
   O-Acetylserine + Hydrosulfide -> Acetate + L-cysteine + Proton  (cytosol)
   Genes: 1134805.3.1673_5.peg or 1134805.3.2509_8.peg

4. 3', 5'-Bisphosphate Nucleotidase (BPNT), EC 3.1.3.7, 3.1.3.97
   Water + Adenosine 3,5-bismonophosphate(4-) -> AMP + Hydrogenphosphate  (cytosol)